GCA_025147485.1 (dienerlab/2026_strain_course): incomplete reductive TCA cycle
Organism: an organism or community that the file does not name
14 reactions and 6 genes.

reaction | equation | compartment | EC | gene rule | PMID
(S)-malate:NAD+ oxidoreductase | NAD + L-Malate ⇌ H+ + NADH + Oxaloacetate | cytosol | 1.1.1.37 | CP102263_1_258 | -
(S)-malate hydro-lyase (fumarate-forming) | L-Malate ⇌ H2O + Fumarate | cytosol | 4.2.1.2 | CP102263_1_1437 | -
fumarate reductase | Fumarate + Menaquinol 8 → Succinate + Menaquinone 8 | cytosol | 1.3.5.1 | CP102263_1_833 or CP102263_1_940 | -
Succinate:CoA ligase (ADP-forming) | ATP + CoA + Succinate ⇌ ADP + Phosphate + Succinyl-CoA | cytosol | 6.2.1.5 | - | -
2-oxoglutarate synthase | CO2 + H+ + Succinyl-CoA + 2 Reducedferredoxin ⇌ 2-Oxoglutarate + CoA + 2 Oxidizedferredoxin | cytosol | 1.2.7.3 | CP102263_1_741 and CP102263_1_742 | -
pyruvate ferredoxin oxidoreductase | CO2 + H+ + Acetyl-CoA + 2 Reducedferredoxin ⇌ Pyruvate + CoA + 2 Oxidizedferredoxin | cytosol | 1.2.7.1 | - | -
fumarate reductase complex (i.e. FRD, involved in anaerobic respiration, repressed in aerobic respiration) | Succinate + Ubiquinone-8 → Fumarate + Ubiquinol-8 | cytosol | 1.3.5.1 | CP102263_1_833 or CP102263_1_940 | -
fumarate reductase | Fumarate + 2-Demethylmenaquinol 8 → Succinate + 2-Demethylmenaquinone 8 | cytosol | 1.3.5.1 | CP102263_1_833 or CP102263_1_940 | -
Succinic dehydrogenase | Succinate + Ubiquinone-6 → Fumarate + Ubiquinol-6 | cytosol | 1.3.5.1 | CP102263_1_833 or CP102263_1_940 | -
fumarate reductase | Fumarate + Menaquinol6 → Succinate + Menaquinone6 | cytosol | 1.3.5.1 | CP102263_1_833 or CP102263_1_940 | -
succinate dehydrogenase (menaquinol 7:0 proton) | Fumarate [cytosol] + mql7 [extracellular space] ⇌ Succinate [cytosol] + Menaquinone 7 [extracellular space] | several | 1.3.5.1 | CP102263_1_833 or CP102263_1_940 | -
succinate dehydrogenase (methylmenaquinol 7: 0proton) | Fumarate [cytosol] + methymenaquinol 7 [extracellular space] → Succinate [cytosol] + methylmenaquinone 7 [extracellular space] | several | 1.3.5.1 | CP102263_1_833 or CP102263_1_940 | -
Itaconate:CoA ligase (ADP-forming) | H+ + ATP + CoA + Itaconate ⇌ ADP + Phosphate + Itaconyl-CoA | cytosol | 6.2.1.5 | - | -
3-(3,5-Diiodo-4-hydroxyphenyl)lactate:NAD+ oxidoreductase | NAD + 3-(3,5-Diiodo-4-hydroxyphenyl)lactate ⇌ H+ + NADH + 3,5-Diiodo-4-hydroxyphenylpyruvate | cytosol | 1.1.1.37 | CP102263_1_258 | -

Genes: CP102263_1_258, CP102263_1_1437, CP102263_1_833, CP102263_1_940, CP102263_1_741, CP102263_1_742